Fatty acid oxidation in Homo sapiens (part 2 of 3)
Subsystem of blankName (saracardoso/Metabolic_Models), a genome-scale metabolic model of Homo sapiens. It holds 455 reactions and 65 genes.

161. Fatty Acid Beta Oxidation (C18:3->C16:3), Mitochondrial (MAR05358)
   CoA + FAD + gamma-linolenoyl-CoA + H2O + NAD+ -> acetyl-CoA + FADH2 + H+ + NADH + 4,7,10-Hexadecatrienoyl Coenzyme A  (mitochondria)
   Genes: ACADVL and HADHA and HADHB
   Evidence: PMID 20195903, 20490924, 17143551

162. Fatty Acid Beta Oxidation (C16:3->C16:4), Mitochondrial (MAR05195)
   FAD + 4,7,10-Hexadecatrienoyl Coenzyme A -> FADH2 + 2,4,7,10-Hexadecatetraenoyl Coenzyme A  (mitochondria)
   Genes: ACADVL
   Evidence: PMID 17374501

163. Fatty Acid Beta Oxidation (C16:4->C16:3), Mitochondrial (MAR05302)
   H+ + NADPH + 2,4,7,10-Hexadecatetraenoyl Coenzyme A -> NADP+ + 3,7,10-Hexadecatrienoyl Coenzyme A  (mitochondria)
   Genes: DECR1
   Evidence: PMID 7818482

164. Isomerization (C16:3), Mitochondrial (MAR05229)
   3,7,10-Hexadecatrienoyl Coenzyme A -> 2,7,10-Hexadecatrienoyl Coenzyme A  (mitochondria)
   Genes: ECI1
   Evidence: PMID 15351645

165. Fatty Acid Beta Oxidation (C16:3->C14:2), Mitochondrial (MAR05208)
   CoA + H2O + NAD+ + 2,7,10-Hexadecatrienoyl Coenzyme A -> acetyl-CoA + H+ + NADH + 5,8-Tetradecadienoyl Coenzyme A  (mitochondria)
   Genes: HADHA and HADHB
   Evidence: PMID 20195903, 20490924, 17143551

166. Fatty Acid Beta Oxidation (C14:2->C12:2), Mitochondrial (MAR05123)
   CoA + FAD + H2O + NAD+ + 5,8-Tetradecadienoyl Coenzyme A -> acetyl-CoA + FADH2 + H+ + NADH + 3,6-Dodecadienoyl Coenzyme A  (mitochondria)
   Genes: ACADVL and HADHA and HADHB
   Evidence: PMID 20195903, 20490924, 17143551

167. Isomerization (C12:2), Mitochondrial (MAR05075)
   3,6-Dodecadienoyl Coenzyme A -> 2,6-Dodecadienoyl Coenzyme A  (mitochondria)
   Genes: ECI1
   Evidence: PMID 15351645

168. Fatty Acid Beta Oxidation (C12:2->C10:1), Mitochondrial (MAR05072)
   CoA + H2O + NAD+ + 2,6-Dodecadienoyl Coenzyme A -> 4-cis-decenoyl-CoA + acetyl-CoA + H+ + NADH  (mitochondria)
   Genes: ECHS1 and HADH and ACAA2
   Evidence: PMID 20195903, 20490924, 17143551

169. Acyl Coenzyme A Oxidase (MAR04003), EC 1.3.3.6
   4-cis-decenoyl-CoA + O2 -> 2-trans-4-cis-decadienoyl-CoA + H2O2  (mitochondria)
   Genes: ACOX1
   Evidence: PMID 11356164, 7775433

170. Reduction (C10:2->C10:1), Mitochondrial (MAR04970)
   2-trans-4-cis-decadienoyl-CoA + H+ + NADPH -> NADP+ + trans-3-decenoyl-CoA  (mitochondria)
   Genes: DECR1
   Evidence: PMID 7818482

171. Beta Oxidation Fatty Acid (MAR00922), EC 4.2.1.74
   (8Z,11Z,14Z,17Z)-eicosatetraenoyl-CoA + CoA + FAD + H2O + NAD+ -> (6Z,9Z,12Z,15Z)-octadecatetraenoyl-CoA + acetyl-CoA + FADH2 + H+ + NADH  (mitochondria)
   Genes: ACADM or ACADS

172. Beta Oxidation of Fatty Acid (MAR00818), EC 4.2.1.74
   (6Z,9Z,12Z,15Z)-octadecatetraenoyl-CoA + 5 CoA + FAD + 5 H2O + 5 NAD+ -> 5 acetyl-CoA + FADH2 + 5 H+ + 5 NADH + octanoyl-CoA  (mitochondria)
   Genes: ACADM or ACADS

173. Fatty Acid Beta Oxidation (C18:4->C16:4), Mitochondrial (MAR05365)
   (6Z,9Z,12Z,15Z)-octadecatetraenoyl-CoA + CoA + FAD + H2O + NAD+ -> acetyl-CoA + FADH2 + H+ + NADH + 4,7,10,13-Hexadecatetraenoyl Coenzyme A  (mitochondria)
   Genes: ACADVL and HADHA and HADHB
   Evidence: PMID 20195903, 20490924, 17143551

174. Fatty Acid Beta Oxidation (C16:4->C16:5), Mitochondrial (MAR05298)
   FAD + 4,7,10,13-Hexadecatetraenoyl Coenzyme A -> FADH2 + 2,4,7,10,13-Hexadecapentaenoyl Coenzyme A  (mitochondria)
   Genes: ACADVL
   Evidence: PMID 17374501

175. Fatty Acid Beta Oxidation (C16:5->C16:4), Mitochondrial (MAR05312)
   H+ + NADPH + 2,4,7,10,13-Hexadecapentaenoyl Coenzyme A -> NADP+ + 3,7,10,13-Hexadecatetraenoyl Coenzyme A  (mitochondria)
   Genes: DECR1
   Evidence: PMID 7818482

176. Isomerization (C16:4), Mitochondrial (MAR05306)
   3,7,10,13-Hexadecatetraenoyl Coenzyme A -> 2,7,10,13-Hexadecatetraenoyl Coenzyme A  (mitochondria)
   Genes: ECI1
   Evidence: PMID 15351645

177. Fatty Acid Beta Oxidation (C16:4->C14:3), Mitochondrial (MAR05242)
   CoA + H2O + NAD+ + 2,7,10,13-Hexadecatetraenoyl Coenzyme A -> acetyl-CoA + H+ + NADH + 5,8,11-Tetradecatrienoyl Coenzyme A  (mitochondria)
   Genes: HADHA and HADHB
   Evidence: PMID 20195903, 20490924, 17143551

178. Beta Oxidation of Long Chain Fatty Acid (MAR00930), EC 4.2.1.74
   (7Z,10Z,13Z,16Z)-docosatetraenoyl-CoA + CoA + FAD + H2O + NAD+ -> acetyl-CoA + arachidonyl-CoA + FADH2 + H+ + NADH  (mitochondria)
   Genes: ACADM or ACADS

179. Beta Oxidation of Long Chain Fatty Acid (MAR00916), EC 1.3.99.3
   arachidonyl-CoA + 9 CoA + 5 FAD + 9 H2O + 9 NAD+ -> 10 acetyl-CoA + 5 FADH2 + 9 H+ + 9 NADH  (mitochondria)
   Genes: ACADM or ACADS
   Evidence: PMID 2565344, 3035565

180. Beta Oxidation of Long Chain Fatty Acid (MAR00965), EC 4.2.1.74
   (4Z,7Z,10Z,13Z,16Z)-docosapentaenoyl-CoA + CoA + H2O + NAD+ + O2 -> (5Z,8Z,11Z,14Z,17Z)-eicosapentaenoyl-CoA + acetyl-CoA + H+ + H2O2 + NADH  (mitochondria)
   Genes: ACADM or ACADS

181. Beta Oxidation of Fatty Acid (MAR00923), EC 4.2.1.74
   (5Z,8Z,11Z,14Z,17Z)-eicosapentaenoyl-CoA + CoA + H2O + NAD+ -> (6Z,9Z,12Z,15Z)-octadecatetraenoyl-CoA + acetyl-CoA + H+ + NADH  (mitochondria)
   Genes: ACADM or ACADS

182. Beta Oxidation of Long Chain Fatty Acid (MAR00970), EC 4.2.1.74
   (4Z,7Z,10Z,13Z,16Z,19Z)-docosahexaenoyl-CoA + CoA + H2O + NAD+ -> (5Z,8Z,11Z,14Z,17Z)-eicosapentaenoyl-CoA + acetyl-CoA + H+ + NADH  (mitochondria)
   Genes: ACADM or ACADS
   Evidence: PMID 2565344, 3035565

183. Beta Oxidation of Long Chain Fatty Acid (MAR00975), EC 4.2.1.74
   (15Z)-tetracosenoyl-CoA + 3 CoA + 3 H2O + 3 NAD+ + 3 O2 -> 3 acetyl-CoA + 3 H+ + 3 H2O2 + 3 NADH + oleoyl-CoA  (peroxisome)
   Genes: (ACAA1 and HSD17B4 and ACOX1) or (ACAA1 and EHHADH and ACOX1)

184. Acetyl Coenzyme A C-Acyltransferase (MAR03483), EC 2.3.1.16
   3-oxo-all-cis-6,9,12,15,18-tetracosapentaenoyl-CoA + CoA + 2 H+ <-> acetyl-CoA + (7Z,10Z,13Z,16Z)-docosatetraenoyl-CoA  (peroxisome)
   Genes: ACAA1
   Evidence: PMID 11734209

185. Beta Oxidation of Long Chain Fatty Acid (MAR00952), EC 4.2.1.74
   CoA + H2O + NAD+ + O2 + (7Z,10Z,13Z,16Z)-docosatetraenoyl-CoA -> acetyl-CoA + arachidonyl-CoA + H+ + H2O2 + NADH  (peroxisome)
   Genes: (ACAA1 and HSD17B4 and ACOX1) or (ACAA1 and EHHADH and ACOX1)

186. Palmitoyl Coenzyme A:L-Carnitine O-Palmitoyltransferase (MAR02123), EC 2.3.1.21
   arachidonyl-CoA + L-carnitine -> CoA + arachidonyl-carnitine  (peroxisome)
   Genes: CPT1A and CPT2
   Evidence: PMID 1735445, 1988962, 2355017, 6361812, 7892212 Closed in the default model.

187. Beta Oxidation of Long Chain Fatty Acid (MAR00977), EC 4.2.1.74
   (9Z,12Z,15Z,18Z)-tetracosatetraenoyl-CoA + CoA + H2O + NAD+ + O2 -> acetyl-CoA + H+ + H2O2 + NADH + (7Z,10Z,13Z,16Z)-docosatetraenoyl-CoA  (peroxisome)
   Genes: (ACAA1 and HSD17B4 and ACOX1) or (ACAA1 and EHHADH and ACOX1)

188. Beta Oxidation of Long Chain Fatty Acid (MAR00978), EC 4.2.1.74
   (9Z,12Z,15Z,18Z,21Z)-tetracosapentaenoyl-CoA + CoA + H2O + NAD+ + O2 -> acetyl-CoA + H+ + H2O2 + NADH + (7Z,10Z,13Z,16Z,19Z)-docosapentaenoyl-CoA  (peroxisome)
   Genes: (ACAA1 and HSD17B4 and ACOX1) or (ACAA1 and EHHADH and ACOX1)

189. Beta Oxidation of Long Chain Fatty Acid (MAR00982), EC 4.2.1.74
   (6Z,9Z,12Z,15Z,18Z)-tetracosapentaenoyl-CoA + CoA + H2O + NAD+ + O2 -> (4Z,7Z,10Z,13Z,16Z)-docosapentaenoyl-CoA + acetyl-CoA + H+ + H2O2 + NADH  (peroxisome)
   Genes: (ACAA1 and HSD17B4 and ACOX1) or (ACAA1 and EHHADH and ACOX1)

190. Beta Oxidation of Long Chain Fatty Acid (MAR00968), EC 4.2.1.74
   (4Z,7Z,10Z,13Z,16Z)-docosapentaenoyl-CoA + CoA + H2O + NAD+ + O2 -> acetyl-CoA + H+ + H2O2 + NADH + (5Z,8Z,11Z,14Z,17Z)-eicosapentaenoyl-CoA  (peroxisome)
   Genes: (ACAA1 and HSD17B4 and ACOX1) or (ACAA1 and EHHADH and ACOX1)

191. Beta Oxidation of Long Chain Fatty Acid (MAR00927), EC 4.2.1.74
   CoA + H2O + NAD+ + (5Z,8Z,11Z,14Z,17Z)-eicosapentaenoyl-CoA -> acetyl-CoA + H+ + NADH + (6Z,9Z,12Z,15Z)-octadecatetraenoyl-CoA  (peroxisome)
   Genes: (ACAA1 and EHHADH and ACOX1) or (ACAA1 and HSD17B4 and ACOX1)

192. Beta Oxidation of Long Chain Fatty Acid (MAR00833), EC 4.2.1.74
   5 CoA + 5 H2O + 5 NAD+ + O2 + (6Z,9Z,12Z,15Z)-octadecatetraenoyl-CoA -> 5 acetyl-CoA + 5 H+ + H2O2 + 5 NADH + octanoyl-CoA  (peroxisome)
   Genes: (ACAA1 and HSD17B4 and ACOX1) or (ACAA1 and EHHADH and ACOX1)

193. Fatty Acid Beta Oxidation (C8->C6), Peroxisomal (MAR06344)
   CoA + H2O + NAD+ + O2 + octanoyl-CoA -> acetyl-CoA + H+ + H2O2 + hexanoyl-CoA + NADH  (peroxisome)
   Genes: ACAA1 and EHHADH and HSD17B4 and ACOX1
   Evidence: PMID 11411544 Closed in the default model.

194. Fatty Acid Beta Oxidation (C6->C4), Peroxisomal (MAR06284)
   CoA + H2O + hexanoyl-CoA + NAD+ + O2 -> acetyl-CoA + butyryl-CoA + H+ + H2O2 + NADH  (peroxisome)
   Genes: ACAA1 and EHHADH and HSD17B4 and ACOX1
   Evidence: PMID 11356164 Closed in the default model.

195. Acylcoa Hydrolase, Peroxisome (MAR10377)
   H2O + hexanoyl-CoA -> CoA + H+ + Hexanoate (N-C6:0)  (peroxisome) Closed in the default model.

196. Fatty Acid Beta Oxidation (C18:4->C16:4), Peroxisomal (MAR05366)
   CoA + H2O + NAD+ + O2 + (6Z,9Z,12Z,15Z)-octadecatetraenoyl-CoA -> acetyl-CoA + H+ + H2O2 + NADH + 4,7,10,13-Hexadecatetraenoyl Coenzyme A  (peroxisome)
   Genes: ACAA1 and EHHADH and HSD17B4 and ACOX1
   Evidence: PMID 20558530 Closed in the default model.

197. Fatty Acid Beta Oxidation (C16:4->C16:5), Peroxisomal (MAR05300)
   O2 + 4,7,10,13-Hexadecatetraenoyl Coenzyme A -> H2O2 + 2,4,7,10,13-Hexadecapentaenoyl Coenzyme A  (peroxisome)
   Genes: ACOX1
   Evidence: PMID 18536048, 17458872 Closed in the default model.

198. Fatty Acid Beta Oxidation (C16:5->C16:4), Peroxisomal (MAR05321)
   H+ + NADPH + 2,4,7,10,13-Hexadecapentaenoyl Coenzyme A -> NADP+ + 3,7,10,13-Hexadecatetraenoyl Coenzyme A  (peroxisome)
   Genes: DECR2
   Evidence: PMID 11514237 Closed in the default model.

199. Isomerization (C16:4), Peroxisomal (MAR05309)
   3,7,10,13-Hexadecatetraenoyl Coenzyme A -> 2,7,10,13-Hexadecatetraenoyl Coenzyme A  (peroxisome)
   Genes: EHHADH or ECI2
   Evidence: PMID 1495956, 2303409, 10419495, 3582650 Closed in the default model.

200. Fatty Acid Beta Oxidation (C16:4->C14:3), Peroxisomal (MAR05256)
   CoA + H2O + NAD+ + 2,7,10,13-Hexadecatetraenoyl Coenzyme A -> acetyl-CoA + H+ + NADH + 5,8,11-Tetradecatrienoyl Coenzyme A  (peroxisome)
   Genes: ACAA1 and EHHADH and HSD17B4
   Evidence: PMID 7876265, 20558530 Closed in the default model.

201. Fatty Acid Beta Oxidation (C14:3->C12:3), Peroxisomal (MAR05178)
   CoA + H2O + NAD+ + O2 + 5,8,11-Tetradecatrienoyl Coenzyme A -> acetyl-CoA + H+ + H2O2 + NADH + 3,6,9-Dodecatrienoyl Coenzyme A  (peroxisome)
   Genes: ACAA1 and EHHADH and HSD17B4 and ACOX1
   Evidence: PMID 20558530 Closed in the default model.

202. Isomerization (C12:3), Peroxisomal (MAR05093)
   3,6,9-Dodecatrienoyl Coenzyme A -> 2,6,9-Dodecatrienoyl Coenzyme A  (peroxisome)
   Genes: EHHADH or ECI2
   Evidence: PMID 1495956, 2303409, 10419495, 3582650 Closed in the default model.

203. Fatty Acid Beta Oxidation (C12:3->C10:2), Peroxisomal (MAR05086)
   CoA + H2O + NAD+ + 2,6,9-Dodecatrienoyl Coenzyme A -> acetyl-CoA + H+ + NADH + 4,7-Decadienoyl Coenzyme A  (peroxisome)
   Genes: ACAA1 and EHHADH and HSD17B4
   Evidence: PMID 20558530, 20064629 Closed in the default model.

204. Fatty Acid Beta Oxidation (C10:2->C10:3), Peroxisomal (MAR04981)
   O2 + 4,7-Decadienoyl Coenzyme A -> H2O2 + 2,4,7-Decatrienoyl Coenzyme A  (peroxisome)
   Genes: ACOX1
   Evidence: PMID 18536048, 17458872 Closed in the default model.

205. Fatty Acid Beta Oxidation (C10:3->C10:2), Peroxisomal (MAR05017)
   H+ + NADPH + 2,4,7-Decatrienoyl Coenzyme A -> NADP+ + 3,7-Decadienoyl Coenzyme A  (peroxisome)
   Genes: DECR2
   Evidence: PMID 11514237 Closed in the default model.

206. Isomerization (C10:2), Peroxisomal (MAR04991)
   3,7-Decadienoyl Coenzyme A -> 2,7-Decadienoyl Coenzyme A  (peroxisome)
   Genes: EHHADH or ECI2
   Evidence: PMID 1495956, 2303409, 10419495, 3582650 Closed in the default model.

207. Fatty Acid Beta Oxidation (C10:2->C8:1), Peroxisomal (MAR04987)
   CoA + H2O + NAD+ + 2,7-Decadienoyl Coenzyme A -> acetyl-CoA + H+ + NADH + 5-Octenoyl Coenzyme A  (peroxisome)
   Genes: ACAA1 and EHHADH and HSD17B4
   Evidence: PMID 20558530 Closed in the default model.

208. Fatty Acid Beta Oxidation (C8:1->C6:1), Peroxisomal (MAR06322)
   CoA + H2O + NAD+ + O2 + 5-Octenoyl Coenzyme A -> acetyl-CoA + H+ + H2O2 + NADH + 3-Hexenoyl Coenzyme A  (peroxisome)
   Genes: ACAA1 and EHHADH and HSD17B4 and ACOX1
   Evidence: PMID 20558530 Closed in the default model.

209. Isomerization (C6:1), Peroxisomal (MAR06282)
   3-Hexenoyl Coenzyme A -> (2E)-hexenoyl-CoA  (peroxisome)
   Genes: EHHADH or ECI2
   Evidence: PMID 1495956, 2303409, 10419495, 3582650 Closed in the default model.

210. Fatty Acid Beta Oxidation (C6:1->C4:0), Peroxisomal (MAR06280)
   (2E)-hexenoyl-CoA + CoA + H2O + NAD+ -> acetyl-CoA + butyryl-CoA + H+ + NADH  (peroxisome)
   Genes: ACAA1 and EHHADH and HSD17B4
   Evidence: PMID 20064629 Closed in the default model.

211. Fatty Acid Beta Oxidation (C22:5->C22:6), Peroxisomal (MAR05382)
   (4Z,7Z,10Z,13Z,16Z)-docosapentaenoyl-CoA + O2 -> H2O2 + 2,4,7,10,13,16-Docosahexenoyl Coenzyme A  (peroxisome)
   Genes: ACOX1
   Evidence: PMID 18536048, 17458872 Closed in the default model.

212. Fatty Acid Beta Oxidation (C22:6->C22:5), Peroxisomal (MAR05405)
   H+ + NADPH + 2,4,7,10,13,16-Docosahexenoyl Coenzyme A -> NADP+ + 3,7,10,13,16-Docosapentenoyl Coenzyme A  (peroxisome)
   Genes: DECR2
   Evidence: PMID 11514237 Closed in the default model.

213. Isomerization (C22:5), Peroxisomal (MAR05402)
   3,7,10,13,16-Docosapentenoyl Coenzyme A -> 2,7,10,13,16-Docosapentenoyl Coenzyme A  (peroxisome)
   Genes: EHHADH or ECI2
   Evidence: PMID 1495956, 2303409, 10419495, 3582650 Closed in the default model.

214. Fatty Acid Beta Oxidation (C22:5->C20:4), Peroxisomal (MAR05379)
   CoA + H2O + NAD+ + 2,7,10,13,16-Docosapentenoyl Coenzyme A -> acetyl-CoA + H+ + NADH + 5,8,11,14-Eicosatetraenoyl Coenzyme A  (peroxisome)
   Genes: ACAA1 and EHHADH and HSD17B4
   Evidence: PMID 20064629 Closed in the default model.

215. Fatty Acid Beta Oxidation (C20:4->C20:5), Peroxisomal (MAR05374)
   O2 + 5,8,11,14-Eicosatetraenoyl Coenzyme A -> H2O2 + 2,5,8,11,14-Eicosapentaenoyl Coenzyme A  (peroxisome)
   Genes: ACOX1
   Evidence: PMID 18536048, 17458872 Closed in the default model.

216. Fatty Acid Beta Oxidation (C20:5->C18:4), Peroxisomal (MAR05375)
   CoA + H2O + NAD+ + 2,5,8,11,14-Eicosapentaenoyl Coenzyme A -> acetyl-CoA + H+ + NADH + 3,6,9,12-Octadecatetraenoyl Coenzyme A  (peroxisome)
   Genes: ACAA1 and EHHADH and HSD17B4
   Evidence: PMID 20064629 Closed in the default model.

217. Isomerization (C18:4), Peroxisomal (MAR05368)
   3,6,9,12-Octadecatetraenoyl Coenzyme A -> 2,6,9,12-Octadecatetraenoyl Coenzyme A  (peroxisome)
   Genes: EHHADH or ECI2
   Evidence: PMID 1495956, 2303409, 10419495, 3582650 Closed in the default model.

218. Fatty Acid Beta Oxidation (C18:4->C16:3), Peroxisomal (MAR05364)
   CoA + H2O + NAD+ + 2,6,9,12-Octadecatetraenoyl Coenzyme A -> acetyl-CoA + H+ + NADH + 4,7,10-Hexadecatrienoyl Coenzyme A  (peroxisome)
   Genes: ACAA1 and EHHADH and HSD17B4
   Evidence: PMID 20064629 Closed in the default model.

219. Fatty Acid Beta Oxidation (C16:3->C16:4), Peroxisomal (MAR05196)
   O2 + 4,7,10-Hexadecatrienoyl Coenzyme A -> H2O2 + 2,4,7,10-Hexadecatetraenoyl Coenzyme A  (peroxisome)
   Genes: ACOX1
   Evidence: PMID 18536048, 17458872 Closed in the default model.

220. Fatty Acid Beta Oxidation (C16:4->C16:3), Peroxisomal (MAR05293)
   H+ + NADPH + 2,4,7,10-Hexadecatetraenoyl Coenzyme A -> NADP+ + 3,7,10-Hexadecatrienoyl Coenzyme A  (peroxisome)
   Genes: DECR2
   Evidence: PMID 11514237 Closed in the default model.

221. Isomerization (C16:3), Peroxisomal (MAR05235)
   3,7,10-Hexadecatrienoyl Coenzyme A -> 2,7,10-Hexadecatrienoyl Coenzyme A  (peroxisome)
   Genes: EHHADH or ECI2
   Evidence: PMID 1495956, 2303409, 10419495, 3582650 Closed in the default model.

222. Fatty Acid Beta Oxidation (C16:3->C14:2), Peroxisomal (MAR05193)
   CoA + H2O + NAD+ + 2,7,10-Hexadecatrienoyl Coenzyme A -> acetyl-CoA + H+ + NADH + 5,8-Tetradecadienoyl Coenzyme A  (peroxisome)
   Genes: ACAA1 and EHHADH and HSD17B4
   Evidence: PMID 20558530 Closed in the default model.

223. Fatty Acid Beta Oxidation (C14:2->C12:2), Peroxisomal (MAR05175)
   CoA + H2O + NAD+ + O2 + 5,8-Tetradecadienoyl Coenzyme A -> acetyl-CoA + H+ + H2O2 + NADH + 3,6-Dodecadienoyl Coenzyme A  (peroxisome)
   Genes: ACAA1 and EHHADH and HSD17B4 and ACOX1
   Evidence: PMID 20558530 Closed in the default model.

224. Isomerization (C12:2), Peroxisomal (MAR05081)
   3,6-Dodecadienoyl Coenzyme A -> 2,6-Dodecadienoyl Coenzyme A  (peroxisome)
   Genes: EHHADH or ECI2
   Evidence: PMID 1495956, 2303409, 10419495, 3582650 Closed in the default model.

225. Fatty Acid Beta Oxidation (C12:2->C10:1), Peroxisomal (MAR06483)
   CoA + H2O + NAD+ + 2,6-Dodecadienoyl Coenzyme A -> 4-cis-decenoyl-CoA + acetyl-CoA + H+ + NADH  (peroxisome)
   Genes: ACAA1 and EHHADH and HSD17B4
   Evidence: PMID 20558530 Closed in the default model.

226. RE1519X (MAR02818), EC 1.3.99.13
   4-cis-decenoyl-CoA + FAD -> 2-trans-4-cis-decadienoyl-CoA + FADH2  (peroxisome)
   Genes: ACOX3 or ACOX1
   Evidence: PMID 10407780, 11356167, 8973539 Closed in the default model.

227. Fatty Acid Beta Oxidation (C10:2->C10:1), Peroxisomal (MAR04974)
   2-trans-4-cis-decadienoyl-CoA + H+ + NADPH -> NADP+ + trans-3-decenoyl-CoA  (peroxisome)
   Genes: DECR2
   Evidence: PMID 11514237 Closed in the default model.

228. Fatty Acid Beta Oxidation (C10:1->C10:2), Peroxisomal (MAR04966)
   4-cis-decenoyl-CoA + O2 -> 2-trans-4-cis-decadienoyl-CoA + H2O2  (peroxisome)
   Genes: ACOX1
   Evidence: PMID 18536048, 17458872

229. Beta Oxidation of Long Chain Fatty Acid (MAR01001), EC 4.2.1.74
   (6Z,9Z,12Z,15Z,18Z,21Z)-tetracosahexaenoyl-CoA + CoA + H2O + NAD+ + O2 -> (4Z,7Z,10Z,13Z,16Z,19Z)-docosahexaenoyl-CoA + acetyl-CoA + H+ + H2O2 + NADH  (peroxisome)
   Genes: (ACAA1 and HSD17B4 and ACOX1) or (ACAA1 and EHHADH and ACOX1)

230. Beta Oxidation of Long Chain Fatty Acid (MAR00972), EC 4.2.1.74
   (4Z,7Z,10Z,13Z,16Z,19Z)-docosahexaenoyl-CoA + CoA + H2O + NAD+ -> acetyl-CoA + H+ + NADH + (5Z,8Z,11Z,14Z,17Z)-eicosapentaenoyl-CoA  (peroxisome)
   Genes: (ACAA1 and HSD17B4 and ACOX1) or (ACAA1 and EHHADH and ACOX1)

231. Beta Oxidation of Long Chain Fatty Acid (MAR01005), EC 4.2.1.74
   CoA + H2O + hexacosanoyl-CoA + NAD+ + O2 -> acetyl-CoA + H+ + H2O2 + NADH + tetracosanoyl-CoA  (peroxisome)
   Genes: (ACAA1 and HSD17B4 and ACOX1) or (ACAA1 and EHHADH and ACOX1)

232. Beta Oxidation of Long Chain Fatty Acid (MAR00974), EC 4.2.1.74
   2 CoA + 2 H2O + 2 NAD+ + 2 O2 + tetracosanoyl-CoA -> 2 acetyl-CoA + eicosanoyl-CoA + 2 H+ + 2 H2O2 + 2 NADH  (peroxisome)
   Genes: (ACAA1 and HSD17B4 and ACOX1) or (ACAA1 and EHHADH and ACOX1)

233. Beta Oxidation of Long Chain Fatty Acid (MAR00872), EC 4.2.1.74
   CoA + eicosanoyl-CoA + H2O + NAD+ + O2 -> acetyl-CoA + H+ + H2O2 + NADH + stearoyl-CoA  (peroxisome)
   Genes: (ACAA1 and HSD17B4 and ACOX1) or (ACAA1 and EHHADH and ACOX1)

234. Beta Oxidation of Long Chain Fatty Acid (MAR00777), EC 2.3.1.16
   CoA + H2O + NAD+ + O2 + stearoyl-CoA -> acetyl-CoA + H+ + H2O2 + NADH + palmitoyl-CoA  (peroxisome)
   Genes: (ACAA1 and HSD17B4 and ACOX1) or (ACAA1 and EHHADH and ACOX1)

235. Beta Oxidation of Long Chain Fatty Acid (MAR00759), EC 4.2.1.74
   4 CoA + 4 H2O + 4 NAD+ + 4 O2 + palmitoyl-CoA -> 4 acetyl-CoA + 4 H+ + 4 H2O2 + 4 NADH + octanoyl-CoA  (peroxisome)
   Genes: (ACAA1 and HSD17B4 and ACOX1) or (ACAA1 and EHHADH and ACOX1)

236. Palmitoyl Coenzyme A:L-Carnitine O-Palmitoyltransferase (MAR02121), EC 2.3.1.21
   L-carnitine + palmitoyl-CoA -> CoA + L-palmitoylcarnitine  (peroxisome)
   Genes: CPT1A and CPT2
   Evidence: PMID 1735445, 1988962, 2355017, 6361812, 7892212 Closed in the default model.

237. Fatty Acid Beta Oxidation (C16->C14), Peroxisomal (MAR05327)
   CoA + H2O + NAD+ + O2 + palmitoyl-CoA -> acetyl-CoA + H+ + H2O2 + myristoyl-CoA + NADH  (peroxisome)
   Genes: ACAA1 and EHHADH and HSD17B4 and ACOX1
   Evidence: PMID 11411544, 7876265 Closed in the default model.

238. Fatty Acid Beta Oxidation (C14->C12), Peroxisomal (MAR05180)
   CoA + H2O + myristoyl-CoA + NAD+ + O2 -> acetyl-CoA + H+ + H2O2 + lauroyl-CoA + NADH  (peroxisome)
   Genes: ACAA1 and EHHADH and HSD17B4 and ACOX1
   Evidence: PMID 11411544 Closed in the default model.

239. Fatty Acid Beta Oxidation (C12->C10), Peroxisomal (MAR05097)
   CoA + H2O + lauroyl-CoA + NAD+ + O2 -> acetyl-CoA + decanoyl-CoA + H+ + H2O2 + NADH  (peroxisome)
   Genes: ACAA1 and EHHADH and HSD17B4 and ACOX1
   Evidence: PMID 11411544

240. Fatty Acid Beta Oxidation (C10->C8), Peroxisomal (MAR05025)
   CoA + decanoyl-CoA + H2O + NAD+ + O2 -> acetyl-CoA + H+ + H2O2 + NADH + octanoyl-CoA  (peroxisome)
   Genes: ACAA1 and EHHADH and HSD17B4 and ACOX1
   Evidence: PMID 11411544

241. Fatty Acid Beta Oxidation (C24->C22), Peroxisomal (MAR05431)
   CoA + H2O + NAD+ + O2 + tetracosanoyl-CoA -> acetyl-CoA + docosanoyl-CoA + H+ + H2O2 + NADH  (peroxisome)
   Genes: ACAA1 and EHHADH and HSD17B4 and ACOX1
   Evidence: PMID 2117919 Closed in the default model.

242. Fatty Acid Beta Oxidation (C22->C20), Peroxisomal (MAR05421)
   CoA + docosanoyl-CoA + H2O + NAD+ + O2 -> acetyl-CoA + eicosanoyl-CoA + H+ + H2O2 + NADH  (peroxisome)
   Genes: ACAA1 and EHHADH and HSD17B4 and ACOX1
   Evidence: PMID 11124748 Closed in the default model.

243. Heptadecanoate Transport into the Mitochondria (MAR01452), EC 1.1.1.88
   heptadecanoylcarnitine [cytosol] -> heptadecanoylcarnitine [mitochondria]
   Genes: SLC25A20
   Evidence: PMID 14598172 Closed in the default model.

244. Lecithin-Cholesterol Acyltransferase (MAR01475), EC 2.3.1.43
   cholesterol + PC-LD pool -> cholesterol-ester pool + 2-lysolecithin pool  (extracellular)
   Genes: LCAT
   Evidence: PMID 11435418, 11966470

245. Transport into the Mitochondria (Carnitine) (MAR01486), EC 4.4.1.5
   (6Z,9Z)-octadecadienoylcarnitine [cytosol] -> (6Z,9Z)-octadecadienoylcarnitine [mitochondria]
   Genes: SLC25A20 Closed in the default model.

246. Transport into the Mitochondria (Carnitine) (MAR01487)
   linoleic-carnitine [cytosol] -> linoleic-carnitine [mitochondria]
   Genes: SLC25A20 Closed in the default model.

247. Transport into the Mitochondria (Carnitine) (MAR01492)
   gamma-linolenoylcarnitine [cytosol] <-> gamma-linolenoylcarnitine [mitochondria]
   Genes: SLC25A20

248. Transport into the Cytosol from Peroxisome (Carnitine) (MAR01587)
   O-propanoylcarnitine [peroxisome] -> O-propanoylcarnitine [cytosol]
   Evidence: PMID 7654220 Closed in the default model.

249. Transport into the Mitochondria from Cytosol (Carnitine) (MAR01588)
   O-propanoylcarnitine [cytosol] <-> O-propanoylcarnitine [mitochondria]
   Genes: SLC25A20
   Evidence: PMID 7654220

250. Pentadecanoate Transport into the Mitochondria (MAR01671), EC 4.2.1.17
   pentadecanoylcarnitine [cytosol] <-> pentadecanoylcarnitine [mitochondria]
   Genes: SLC25A20
   Evidence: PMID 14598172

251. Transport into the Mitochondria (Carnitine) (MAR01721), EC 2.4.99.7
   (6Z,9Z,12Z,15Z)-octadecatetraenoylcarnitine [cytosol] -> (6Z,9Z,12Z,15Z)-octadecatetraenoylcarnitine [mitochondria]
   Genes: SLC25A20 Closed in the default model.

252. Transport into the Mitochondria (Carnitine) (MAR01755)
   (9Z,12Z,15Z,18Z,21Z)-tetracosapentaenoylcarnitine [cytosol] -> (9Z,12Z,15Z,18Z,21Z)-tetracosapentaenoylcarnitine [mitochondria]
   Genes: SLC25A20 Closed in the default model.

253. Carnitine Transferase (MAR01736)
   CoA + (9Z,12Z,15Z,18Z,21Z)-tetracosapentaenoylcarnitine -> L-carnitine + (9Z,12Z,15Z,18Z,21Z)-tetracosapentaenoyl-CoA  (mitochondria)
   Genes: CPT2 Closed in the default model.

254. Transport into the Mitochondria (Carnitine) (MAR01763), EC 3.6.1.15
   (6Z,9Z,12Z,15Z,18Z)-tetracosapentaenoylcarnitine [cytosol] -> (6Z,9Z,12Z,15Z,18Z)-tetracosapentaenoylcarnitine [mitochondria]
   Genes: SLC25A20 Closed in the default model.

255. Carnitine Transferase (MAR01757)
   CoA + (6Z,9Z,12Z,15Z,18Z)-tetracosapentaenoylcarnitine -> L-carnitine + (6Z,9Z,12Z,15Z,18Z)-tetracosapentaenoyl-CoA  (mitochondria)
   Genes: CPT2 Closed in the default model.

256. Transport into the Mitochondria (Carnitine) (MAR01775)
   (9Z,12Z,15Z,18Z)-tetracosatetraenoylcarnitine [cytosol] -> (9Z,12Z,15Z,18Z)-tetracosatetraenoylcarnitine [mitochondria]
   Genes: SLC25A20 Closed in the default model.

257. Carnitine Transferase (MAR01773), EC 3.6.1.15
   CoA + (9Z,12Z,15Z,18Z)-tetracosatetraenoylcarnitine -> L-carnitine + (9Z,12Z,15Z,18Z)-tetracosatetraenoyl-CoA  (mitochondria)
   Genes: CPT2 Closed in the default model.

258. Transport into the Mitochondria (Carnitine) (MAR01799), EC 1.11.1.7
   (5Z,8Z,11Z,14Z,17Z)-eicosapentaenoylcarnitine [cytosol] <-> (5Z,8Z,11Z,14Z,17Z)-eicosapentaenoylcarnitine [mitochondria]
   Genes: SLC25A20

259. Transport into the Mitochondria (Carnitine) (MAR01814), EC 2.7.1.28
   tetradecenoylcarnitine(5) [cytosol] -> tetradecenoylcarnitine(5) [mitochondria]
   Genes: SLC25A20 Closed in the default model.

260. Palmitoyl Coenzyme A:L-Carnitine O-Palmitoyltransferase (MAR02122), EC 2.3.1.21
   L-carnitine + linoleoyl-CoA -> CoA + linoleic-carnitine  (peroxisome)
   Genes: CPT1A and CPT2
   Evidence: PMID 1735445, 1988962, 2355017, 6361812, 7892212 Closed in the default model.

261. Long-Chain-Fatty-Acid---Coa Ligase (MAR02310), EC 6.2.1.3
   ATP + CoA + palmitolate -> AMP + PPi + (2E)-hexadecenoyl-CoA  (endoplasmic reticulum)
   Genes: ACSL4 or ACSL3 or ACSBG2 or SLC27A2 or ACSL1 or ACSL6 or ACSL5
   Evidence: PMID 8584017 Closed in the default model.

262. Long-Chain-Fatty-Acid---Coa Ligase (MAR02312), EC 6.2.1.3
   ATP + CoA + palmitolate -> AMP + PPi + (2E)-hexadecenoyl-CoA  (cytosol)
   Genes: ACSL4 or ACSL3 or ACSBG2 or SLC27A2 or ACSL1 or ACSL6 or ACSL5
   Evidence: PMID 8584017 Closed in the default model.

263. Long-Chain-Fatty-Acid---Coa Ligase (MAR02313), EC 6.2.1.3
   ATP + CoA + 8 H+ + stearidonic acid -> AMP + PPi + stearoyl-CoA  (endoplasmic reticulum)
   Genes: ACSL4 or ACSL3 or ACSBG2 or SLC27A2 or ACSL1 or ACSL6 or ACSL5
   Evidence: PMID 8584017 Closed in the default model.

264. Long-Chain-Fatty-Acid---Coa Ligase (MAR02314), EC 6.2.1.3
   ATP + CoA + linolenate -> AMP + gamma-linolenoyl-CoA + PPi  (endoplasmic reticulum)
   Genes: ACSL4 or ACSL3 or ACSBG2 or SLC27A2 or ACSL1 or ACSL6 or ACSL5
   Evidence: PMID 8584017 Closed in the default model.

265. Long-Chain-Acyl Coenzyme A Dehydrogenase (MAR02381), EC 2.3.1.86
   3-oxooleoyl-CoA + CoA -> acetyl-CoA + palmitoleoyl-CoA  (mitochondria)
   Genes: (HADHB and ACAA2) or (ACAA1 and HADHB)

266. RE1516X (MAR02804), EC 1.3.99.13
   FAD + linoleoyl-CoA -> FADH2 + trans,cis,cis-2,9,12-octadecatrienoyl-CoA  (peroxisome)
   Genes: ACOX3 or ACOX1
   Evidence: PMID 10407780, 11356167, 8973539 Closed in the default model.

267. RE1517X (MAR02808), EC 1.3.99.13
   cis,cis-palmito-7,10-dienoyl-CoA + FAD -> FADH2 + trans,cis,cis-2,7,10-hexadecatrienoyl-CoA  (peroxisome)
   Genes: ACOX3 or ACOX1
   Evidence: PMID 10407780, 11356167, 8973539 Closed in the default model.

268. RE1518X (MAR02810), EC 1.3.99.13
   cis,cis-myristo-5,8-dienoyl-CoA + FAD -> FADH2 + trans-2-cis,cis-5,8-tetradecatrienoyl-CoA  (peroxisome)
   Genes: ACOX3 or ACOX1
   Evidence: PMID 10407780, 11356167, 8973539 Closed in the default model.

269. Long-Chain-Fatty-Acid- Coenzyme A Ligase (MAR03273), EC 6.2.1.3
   ATP + CoA + palmitolate -> AMP + palmitoleoyl-CoA + PPi  (mitochondria)
   Genes: ACSL4 or ACSL3 or ACSL1 or ACSL6 or ACSL5
   Evidence: PMID 10479480, 9784915 Closed in the default model.

270. RE2913X (MAR03276), EC 1.3.99.3
   FAD + palmitoleoyl-CoA -> FADH2 + trans,cis-hexadeca-2,9-dienoyl-CoA  (peroxisome)
   Genes: ACOX3 or ACOX1
   Evidence: PMID 1047780, 11135616, 8973539 Closed in the default model.

271. RE2914X (MAR03289), EC 1.3.99.3
   (7Z)-tetradecenoyl-CoA + FAD -> FADH2 + trans,cis-myristo-2,7-dienoyl-CoA  (peroxisome)
   Genes: ACOX3 or ACOX1
   Evidence: PMID 1047780, 11135616, 8973539 Closed in the default model.

272. Acyl Coenzyme A Oxidase (MAR03371), EC 1.3.3.6
   cis,cis-myristo-5,8-dienoyl-CoA + O2 -> H2O2 + trans-2-cis,cis-5,8-tetradecatrienoyl-CoA  (mitochondria)
   Genes: ACOX1
   Evidence: PMID 10407780, 7775433

273. Dodecenoyl Coenzyme A Isomerase (MAR03374), EC 5.3.3.8
   trans-2-cis,cis-5,8-tetradecatrienoyl-CoA <-> (3E,5Z,8Z)-Tetradecatrienoyl Coenzyme A  (mitochondria)
   Genes: EHHADH or ECI1 or ECI2
   Evidence: PMID 10407780, 7775433

274. RE3000M (MAR03376), EC 2.3.1.16
   (3E,5Z,8Z)-Tetradecatrienoyl Coenzyme A <-> Trans-2-Cis,Cis-4,8-Tetradecatrienoyl Coenzyme A  (mitochondria)
   Genes: ECH1
   Evidence: PMID 10407780, 7775433

275. 2,4-Dienoyl Coenzyme A Reductase (NADPH) (MAR03377), EC 1.3.1.34
   H+ + NADPH + Trans-2-Cis,Cis-4,8-Tetradecatrienoyl Coenzyme A <-> NADP+ + Trans-3-Cis-8-Tetradecadienoyl Coenzyme A  (mitochondria)
   Genes: DECR1
   Evidence: PMID 10407780, 7775433

276. Dodecenoyl Coenzyme A Isomerase (MAR03378), EC 5.3.3.8
   Trans-2-Cis-8-Tetradecadienoyl Coenzyme A <-> Trans-3-Cis-8-Tetradecadienoyl Coenzyme A  (mitochondria)
   Genes: EHHADH or ECI1 or ECI2
   Evidence: PMID 10407780, 7775433

277. Enoyl Coenzyme A Hydratase (MAR03379), EC 4.2.1.17
   H2O + Trans-2-Cis-8-Tetradecadienoyl Coenzyme A <-> (3S)-3-Hydroxy-Cis-8-Tetradecenoyl Coenzyme A  (mitochondria)
   Genes: HADHA or EHHADH or ECHS1 or HADHB
   Evidence: PMID 10407780, 7775433

278. 3-Hydroxyacyl Coenzyme A Dehydrogenase (MAR03380), EC 1.1.1.35
   NAD+ + (3S)-3-Hydroxy-Cis-8-Tetradecenoyl Coenzyme A <-> H+ + NADH + 3-Oxo-Cis-8-Tetradecenoyl Coenzyme A  (mitochondria)
   Genes: HSD17B10 or EHHADH or HSD17B4 or HADH
   Evidence: PMID 10407780, 7775433

279. Phytanate- Coenzyme A Ligase (MAR03389), EC 6.2.1.24
   ATP + CoA + phytanic acid <-> AMP + PPi + 3(S)-Phytanoyl Coenzyme A  (peroxisome)
   Genes: SLC27A2
   Evidence: PMID 11356164

280. Phytanoyl Coenzyme A Dioxygenase (MAR03384), EC 1.14.11.18
   AKG + O2 + 3(S)-Phytanoyl Coenzyme A -> CO2 + succinate + 3(S)-2-Hydroxyphytanoyl Coenzyme A  (peroxisome)
   Genes: PHYH
   Evidence: PMID 8954107

281. RE3072X (MAR03385), EC 1.2.1.3
   3(S)-2-Hydroxyphytanoyl Coenzyme A <-> 2(S)-pristanal + formyl-CoA  (peroxisome)
   Genes: HACL1
   Evidence: PMID 10468558

282. Long-Chain-Aldehyde Dehydrogenase (MAR03386), EC 1.2.1.48
   2(S)-pristanal + H2O + NAD+ <-> 2 H+ + NADH + pristanic acid  (peroxisome)
   Evidence: PMID 11356164, 9662422

283. Long-Chain-Fatty-Acid- Coenzyme A Ligase (MAR03387), EC 6.2.1.3
   ATP + CoA + pristanic acid -> (2S)-pristanoyl-CoA + AMP + PPi  (peroxisome)
   Genes: ACSL4 or ACSL3 or SLC27A2 or ACSL1 or ACSL6 or ACSL5
   Evidence: PMID 11060359, 11356164 Closed in the default model.

284. Fatty Acid Activation (C15), Peroxisomal (MAR05183)
   ATP + CoA + pristanic acid -> AMP + PPi + Pristanoyl Coenzyme A  (peroxisome)
   Genes: SLC27A2
   Evidence: PMID 11591435, 10198260 Closed in the default model.

285. Peroxisomal Lumped Long Chain Fatty Acid Oxidation (MAR01600), EC 3.1.4.17
   3 CoA + 3 H2O + 3 NAD+ + 2 O2 + Pristanoyl Coenzyme A -> acetyl-CoA + 5 H+ + 2 H2O2 + 3 NADH + 2 propanoyl-CoA + 4,8-Dimethylnonanoyl Coenzyme A  (peroxisome)
   Genes: ACAA1 and ACOX3 and EHHADH and HSD17B4
   Evidence: PMID 11591435, 12814641, 15599942, 1679347, 7487879, 8188243 Closed in the default model.

286. Carnitine Dimethyl Nonanoyl Transferase, Revsible, Peroxisomal (MAR00139), EC 2.3.1.7
   L-carnitine + 4,8-Dimethylnonanoyl Coenzyme A -> CoA + 4,8-dimethylnonanoylcarnitine  (peroxisome)
   Genes: CROT or CRAT
   Evidence: PMID 15464416, 7829107 Closed in the default model.

287. Peroxisomal Acyl Coenzyme A Thioesterase (MAR01674)
   H2O + Pristanoyl Coenzyme A -> CoA + H+ + pristanic acid  (peroxisome)
   Genes: ACOT2
   Evidence: PMID 10944470

288. Fatty Acid Beta Oxidation (C15Br->C13Br), Peroxisomal (MAR05184)
   CoA + H2O + NAD+ + O2 + Pristanoyl Coenzyme A -> 4,8,12-trimethyltridecanoyl-CoA + H+ + H2O2 + NADH + propanoyl-CoA  (peroxisome)
   Genes: ACAA1 and ACOX3 and EHHADH and HSD17B4
   Evidence: PMID 11591435 Closed in the default model.

289. Fatty Acid Beta Oxidation (C13Br->C11Br), Peroxisomal (MAR05108)
   4,8,12-trimethyltridecanoyl-CoA + CoA + H2O + NAD+ + O2 -> acetyl-CoA + H+ + H2O2 + NADH + 2,6,10-Trimethyl Undecanoyl Coenzyme A  (peroxisome)
   Genes: ACAA1 and ACOX3 and EHHADH and HSD17B4
   Evidence: PMID 11591435 Closed in the default model.

290. Fatty Acid Beta Oxidation (C11Br->C9Br), Peroxisomal (MAR05028)
   CoA + H2O + NAD+ + O2 + 2,6,10-Trimethyl Undecanoyl Coenzyme A -> H+ + H2O2 + NADH + propanoyl-CoA + 4,8-Dimethylnonanoyl Coenzyme A  (peroxisome)
   Genes: ACAA1 and ACOX3 and EHHADH and HSD17B4
   Evidence: PMID 11591435 Closed in the default model.

291. RE3110R (MAR03399), EC 3.3.2.9
   (6Z,9Z,12Z,15Z)-octadecatetraenoyl-CoA + H+ + malonyl-CoA -> CO2 + CoA + 3-keto-eicosa-8,11,14,17-all-cis-tetraenoyl-CoA  (endoplasmic reticulum)
   Genes: ELOVL5 or ELOVL1 or ELOVL6 or ELOVL2
   Evidence: PMID 10970790

292. RE3112R (MAR03401), EC 3.1.3.59
   H+ + NADPH + 3-keto-eicosa-8,11,14,17-all-cis-tetraenoyl-CoA <-> NADP+ + 3(S)-hydroxy-all-cis-8,11,14,17-eicosatetraenoyl-CoA  (endoplasmic reticulum)
   Genes: ELOVL1
   Evidence: PMID 10970790

293. RE3113R (MAR03402)
   3(S)-hydroxy-all-cis-8,11,14,17-eicosatetraenoyl-CoA <-> H2O + eicosa-(2E,8Z,11Z,14Z,17Z)-pentaenoyl-CoA  (endoplasmic reticulum)
   Genes: ELOVL1
   Evidence: PMID 10970790

294. RE3106R (MAR03395)
   H+ + NADPH + eicosa-(2E,8Z,11Z,14Z,17Z)-pentaenoyl-CoA <-> (8Z,11Z,14Z,17Z)-eicosatetraenoyl-CoA + NADP+  (endoplasmic reticulum)
   Genes: ELOVL1
   Evidence: PMID 10970790

295. RE3170R (MAR03500)
   (8Z,11Z,14Z,17Z)-eicosatetraenoyl-CoA + H+ + malonyl-CoA -> CO2 + CoA + 3-oxo-docosa-10,13,16,19-all-cis-tetraenoyl-CoA  (endoplasmic reticulum)
   Genes: ELOVL5 or ELOVL1 or ELOVL6 or ELOVL2
   Evidence: PMID 10970790

296. RE3171R (MAR03502), EC 6.2.1.3
   H+ + NADPH + 3-oxo-docosa-10,13,16,19-all-cis-tetraenoyl-CoA <-> NADP+ + 3(S)-hydroxy-docosa-10,13,16,19-all-cis-tetraenoyl-CoA  (endoplasmic reticulum)
   Genes: ELOVL1
   Evidence: PMID 10970790

297. RE3172R (MAR03504)
   3(S)-hydroxy-docosa-10,13,16,19-all-cis-tetraenoyl-CoA <-> H2O + trans,cis,cis,cis,cis-2,10,13,16,19-docosapentaenoyl-CoA  (endoplasmic reticulum)
   Genes: ELOVL1
   Evidence: PMID 10970790

298. RE3169R (MAR03499), EC 1.1.1.35
   H+ + NADPH + trans,cis,cis,cis,cis-2,10,13,16,19-docosapentaenoyl-CoA <-> 10,13,16,19-docosatetraenoyl-CoA + NADP+  (endoplasmic reticulum)
   Genes: ELOVL1
   Evidence: PMID 10970790

299. RE3174R (MAR03516)
   10,13,16,19-docosatetraenoyl-CoA + H+ + malonyl-CoA -> CO2 + CoA + 3-oxo-tetracosa-12,15,18,21-all-cis-tetraenoyl-CoA  (endoplasmic reticulum)
   Genes: ELOVL5 or ELOVL1 or ELOVL6 or ELOVL2
   Evidence: PMID 10970790

300. RE3175R (MAR03518)
   H+ + NADPH + 3-oxo-tetracosa-12,15,18,21-all-cis-tetraenoyl-CoA <-> NADP+ + 3(S)-hydroxy-tetracosa-12,15,18,21-all-cis-tetraenoyl-CoA  (endoplasmic reticulum)
   Genes: ELOVL1
   Evidence: PMID 10970790

301. RE3176R (MAR03535)
   3(S)-hydroxy-tetracosa-12,15,18,21-all-cis-tetraenoyl-CoA <-> H2O + trans,cis,cis,cis,cis-2,12,15,18,21-tetracosapentaenoyl-CoA  (endoplasmic reticulum)
   Genes: ELOVL1
   Evidence: PMID 10970790

302. RE3173R (MAR03507)
   H+ + NADPH + trans,cis,cis,cis,cis-2,12,15,18,21-tetracosapentaenoyl-CoA <-> 12,15,18,21-tetracosatetraenoyl-CoA + NADP+  (endoplasmic reticulum)
   Genes: ELOVL1
   Evidence: PMID 10970790

303. RE3120R (MAR03404), EC 1.2.1.48
   (5Z,8Z,11Z,14Z,17Z)-eicosapentaenoyl-CoA + H+ + malonyl-CoA -> CO2 + CoA + 3-oxo-docosa-7,10,13,16,19-all-cis-pentaenoyl-CoA  (endoplasmic reticulum)
   Genes: ELOVL5 or ELOVL1 or ELOVL6 or ELOVL2
   Evidence: PMID 10970790